A KEGG organism pathway
Organism: Nitrobacter sp. CN101
Genes are placed on KEGG's reference pathway by orthology. The organism may not use every step.
Only part of this genome's gene assignments is listed here.

## Reactions
- L-Glutamate => L-Glutamyl-tRNA(Glu). tRNA(Glu) + L-Glutamate + ATP <=> L-Glutamyl-tRNA(Glu) + Diphosphate + AMP (R05578, EC 6.1.1.17). Catalysed by glutamyl-tRNA synthetase: gltX (NvuCN101_23460).
- Uroporphyrinogen III => Coproporphyrinogen III. Uroporphyrinogen III <=> Coproporphyrinogen III + 4 CO2 (R03197, EC 4.1.1.37). Catalysed by uroporphyrinogen decarboxylase: hemE (NvuCN101_35780).
- Malonyl-[acp] methyl ester => 3-Ketoglutaryl-[acp] methyl ester. Malonyl-[acp] methyl ester + Malonyl-[acyl-carrier protein] <=> 3-Ketoglutaryl-[acp] methyl ester + CO2 + Acyl-carrier protein (R10115, EC 2.3.1.41). Catalysed by 3-oxoacyl-[acyl-carrier-protein] synthase I: fabB (NvuCN101_01700).
- Glutaryl-[acp] methyl ester => 3-Ketopimeloyl-[acp] methyl ester. Glutaryl-[acp] methyl ester + Malonyl-[acyl-carrier protein] <=> 3-Ketopimeloyl-[acp] methyl ester + CO2 + Acyl-carrier protein (R10119, EC 2.3.1.41). Catalysed by 3-oxoacyl-[acyl-carrier-protein] synthase I: fabB.
- GTP => 2,5-Diamino-6-(5-phospho-D-ribosylamino)pyrimidin-4(3H)-one. GTP + 4 H2O <=> Formate + 2,5-Diamino-6-(5-phospho-D-ribosylamino)pyrimidin-4(3H)-one + 2 Orthophosphate (R00425, EC 3.5.4.25). Catalysed by 3,4-dihydroxy 2-butanone 4-phosphate synthase / GTP cyclohydrolase II: ribB (NvuCN101_07790).
- D-Ribulose 5-phosphate => L-3,4-Dihydroxybutan-2-one 4-phosphate. D-Ribulose 5-phosphate <=> L-3,4-Dihydroxybutan-2-one 4-phosphate + Formate (R07281, EC 4.1.99.12). Catalysed by 3,4-dihydroxy 2-butanone 4-phosphate synthase / GTP cyclohydrolase II: ribB.
- O-Phospho-4-hydroxy-L-threonine => 2-Amino-3-oxo-4-phosphonooxybutyrate. O-Phospho-4-hydroxy-L-threonine + NAD+ <=> 2-Amino-3-oxo-4-phosphonooxybutyrate + NADH + H+ (R05681, EC 1.1.1.262). Catalysed by 4-hydroxythreonine-4-phosphate dehydrogenase: pdxA (NvuCN101_30490).
- 2-Amino-3-oxo-4-phosphonooxybutyrate => 3-Amino-2-oxopropyl phosphate. 2-Amino-3-oxo-4-phosphonooxybutyrate <=> 3-Amino-2-oxopropyl phosphate + CO2 (R07406, EC 1.1.1.262). Catalysed by 4-hydroxythreonine-4-phosphate dehydrogenase: pdxA.
- Carbamoyl phosphate => N-Carbamoyl-L-aspartate. Carbamoyl phosphate + L-Aspartate <=> Orthophosphate + N-Carbamoyl-L-aspartate (R01397, EC 2.1.3.2). Catalysed by aspartate carbamoyltransferase catalytic subunit: NvuCN101_22180.
- Phylloquinone => Phylloquinol. Phylloquinone + NADH + H+ <=> Phylloquinol + NAD+ (R03816, EC 1.6.5.2). Catalysed by NAD(P)H dehydrogenase (quinone): wrbA (NvuCN101_35770).
- Menaquinone => Menaquinol. Menaquinone + H+ + NADH <=> Menaquinol + NAD+ (R02964, EC 1.6.5.2). Catalysed by NAD(P)H dehydrogenase (quinone): wrbA.
- Enzyme N6-(dihydrolipoyl)lysine <=> Enzyme N6-(lipoyl)lysine. Enzyme N6-(dihydrolipoyl)lysine + NAD+ <=> Enzyme N6-(lipoyl)lysine + NADH + H+ (R07618, EC 1.8.1.4). Catalysed by dihydrolipoyl dehydrogenase: lpdA_1 (NvuCN101_05720), lpdA_2 (NvuCN101_23870).
- L-Methionine => S-Adenosyl-L-methionine. Orthophosphate + Diphosphate + S-Adenosyl-L-methionine <=> ATP + L-Methionine + H2O (R00177, EC 2.5.1.6). Catalysed by S-adenosylmethionine synthetase: metK (NvuCN101_15590).

## Other genes on the map
- folK (NvuCN101_20030): 2-amino-4-hydroxy-6-hydroxymethyldihydropteridine diphosphokinase [K00950; EC 2.7.6.3]

The pathway described above: Biosynthesis of cofactors - Nitrobacter sp. CN101
KEGG pathway nitr01240
Class: Pathway map
